salidroside biosynthesis in an organism or community that the file does not name
Subsystem of filtered-Reactions.tbl (DriesClose/Validation-PaRMMoSaHN), a genome-scale metabolic model of an organism or community that the file does not name. It holds 17 reactions and 6 genes.

reaction | equation | compartment | EC | gene rule | PMID
Ethanol:NAD+ oxidoreductase | NAD + Ethanol <-> H+ + NADH + Acetaldehyde | cytosol | 1.1.1.1 | OCPOBL_06535 or OCPOBL_15640 | -
Glycerol:NAD+ oxidoreductase | NAD + Glycerol <-> H+ + NADH + D-Glyceraldehyde | cytosol | 1.1.1.1 | OCPOBL_06535 or OCPOBL_15640 or OCPOBL_23490 | -
Retinol:NAD+ oxidoreductase | NAD + Retinol <-> H+ + NADH + Retinal | cytosol | 1.1.1.1 | OCPOBL_06535 or OCPOBL_15640 | -
Propane-1,3-diol:NAD+ 1-oxidoreductase | H+ + NADH + Propanal <-> NAD + Optal | cytosol | 1.1.1.1 | OCPOBL_06535 or OCPOBL_10960 or OCPOBL_14770 or OCPOBL_15640 or OCPOBL_18875 | -
Phenylethylalcohol:NAD+ oxidoreductase | NAD + 2-phenylethanol <-> H+ + NADH + alpha-Tolualdehyde | cytosol | 1.1.1.1 | OCPOBL_06535 or OCPOBL_15640 | -
4-Hydroxyphenylethanol:NAD+ oxidoreductase | NAD + Tyrosol <-> H+ + NADH + 4-Hydroxyphenylacetaldehyde | cytosol | 1.1.1.1 | OCPOBL_06535 or OCPOBL_15640 | -
rxn03282 | NAD + 5beta-Cholestane-3alpha,7alpha,26-triol <-> H+ + NADH + 3alpha,7alpha-Dihydroxy-5beta-cholestan-26-al | cytosol | 1.1.1.1 | OCPOBL_06535 or OCPOBL_15640 | -
3,4-Dihydroxyphenylethyleneglycol:NAD+ oxidoreductase | NAD + 3,4-Dihydroxyphenylethyleneglycol <-> H+ + NADH + 3,4-Dihydroxymandelaldehyde | cytosol | 1.1.1.1 | OCPOBL_06535 or OCPOBL_15640 | -
3-Methylbutanol:NAD(P) oxidoreductase | NAD + Isoamyl alcohol <-> H+ + NADH + 3-Methylbutanal | cytosol | 1.1.1.1 | OCPOBL_06535 or OCPOBL_15640 | -
1-hydroxymethylnaphthalene:NAD+ oxidoreductase | NAD + 1-Naphthalenemethanol <-> H+ + NADH + 1-Naphthaldehyde | cytosol | 1.1.1.1 | OCPOBL_06535 or OCPOBL_15640 | -
(2-naphthyl)methanol:NAD+ oxidoreductase | NAD + (2-Naphthyl)methanol <-> H+ + NADH + 2-Naphthaldehyde | cytosol | 1.1.1.1 | OCPOBL_06535 or OCPOBL_15640 | -
Trichloroethanol:NAD+ oxidoreductase | H+ + NADH + Chloral hydrate -> H2O + NAD + Trichloroethanol | cytosol | 1.1.1.1 | OCPOBL_06535 or OCPOBL_15640 | -
alcophosphamide:NAD+ oxidoreductase | H+ + NADH + Aldophosphamide <-> NAD + Alcophosphamide | cytosol | 1.1.1.1 | OCPOBL_06535 or OCPOBL_15640 | -
2-phenyl-1,3-propanediol monocarbamate:NAD+ oxidoreductase | NAD + 2-Phenyl-1,3-propanediol monocarbamate <-> H+ + NADH + 3-Carbamoyl-2-phenylpropionaldehyde | cytosol | 1.1.1.1 | OCPOBL_06535 or OCPOBL_15640 | -
4-hydroxy-5-phenyltetrahydro-1,3-oxazin-2-one:NAD+ oxidoreductase | NAD + 4-Hydroxy-5-phenyltetrahydro-1,3-oxazin-2-one <-> H+ + NADH + 5-Phenyl-1,3-oxazinane-2,4-dione | cytosol | 1.1.1.1 | OCPOBL_06535 or OCPOBL_15640 | -
trans-3-Chloro-2-propene-1-ol:NAD+ oxidoreductase | NAD + trans-3-Chloro-2-propene-1-ol <-> H+ + NADH + 3-Chloroallyl aldehyde | cytosol | 1.1.1.1 | OCPOBL_06535 or OCPOBL_15640 | -
cis-3-Chloro-2-propene-1-ol:NAD+ oxidoreductase | NAD + cis-3-Chloro-2-propene-1-ol <-> H+ + NADH + cis-3-Chloroallyl aldehyde | cytosol | 1.1.1.1 | OCPOBL_06535 or OCPOBL_15640 | -

Genes: OCPOBL_06535, OCPOBL_15640, OCPOBL_23490, OCPOBL_10960, OCPOBL_14770, OCPOBL_18875